BIFADO (epalanques/MSBHH): Biosynthesis of unsaturated fatty acids
Organism: an organism or community that the file does not name
10 reactions and 1 gene.

- H2O_H2O + Decanoyl-CoA (n-C10:0CoA)_C31H54N7O17P3S → H+ + Coenzyme A_C21H36N7O16P3S + Decanoate (n-C10:0)_C10H20O2 in the cytosol. fatty-acid-CoA thioesterase (decanoate) (EC 3.1.2.2), encoded by BIFADO_00673.
- H2O_H2O + Dodecanoyl-CoA (n-C12:0CoA)_C33H58N7O17P3S → H+ + Coenzyme A_C21H36N7O16P3S + Dodecanoate (n-C12:0)_C12H24O2 in the cytosol. fatty-acid-CoA thioesterase (dodecanoate) (EC 3.1.2.2), encoded by BIFADO_00673.
- H2O_H2O + Tetradecanoyl-CoA (n-C14:0CoA)_C35H62N7O17P3S → H+ + Coenzyme A_C21H36N7O16P3S + tetradecanoate (n-C14:0)_C14H28O2 in the cytosol. fatty-acid-CoA thioesterase (tetradecanoate) (EC 3.1.2.2), encoded by BIFADO_00673.
- H2O_H2O + Tetradecenoyl-CoA (n-C14:1CoA)_C35H56N7O17P3S → H+ + Coenzyme A_C21H36N7O16P3S + tetradecenoate (n-C14:1)_C14H25O2 in the cytosol. fatty-acid-CoA thioesterase (tetradecenoate), encoded by BIFADO_00673.
- H2O_H2O + Palmitoyl-CoA (n-C16:0CoA)_C37H66N7O17P3S → H+ + Coenzyme A_C21H36N7O16P3S + Hexadecanoate (n-C16:0)_C16H32O2 in the cytosol. fatty-acid-CoA thioesterase (hexadecanoate) (EC 3.1.2.2, 3.1.2.22), encoded by BIFADO_00673.
- H2O_H2O + Hexadecenoyl-CoA (n-C16:1CoA)_C37H60N7O17P3S → H+ + Coenzyme A_C21H36N7O16P3S + Hexadecenoate (n-C16:1)_C16H29O2 in the cytosol. fatty-acid-CoA thioesterase (hexadecenoate), encoded by BIFADO_00673.
- H2O_H2O + Stearoyl-CoA (n-C18:0CoA)_C39H70N7O17P3S → H+ + Coenzyme A_C21H36N7O16P3S + octadecanoate (n-C18:0)_C18H36O2 in the cytosol. fatty-acid-CoA thioesterase (octadecanoate) (EC 3.1.2.2), encoded by BIFADO_00673.
- H2O_H2O + Octadecenoyl-CoA (n-C18:1CoA)_C39H64N7O17P3S → H+ + Coenzyme A_C21H36N7O16P3S + octadecenoate (n-C18:1)_C18H33O2 in the cytosol. fatty-acid-CoA thioesterase (octadecenoate), encoded by BIFADO_00673.
- H2O_H2O + Hexanoyl-CoA (n-C6:0CoA)_C27H46N7O17P3S → H+ + Coenzyme A_C21H36N7O16P3S + Hexanoate (n-C6:0)_C6H12O2 in the cytosol. fatty-acid-CoA thioesterase (hexanoate), encoded by BIFADO_00673.
- H2O_H2O + Octanoyl-CoA (n-C8:0CoA)_C29H50N7O17P3S → H+ + Coenzyme A_C21H36N7O16P3S + octanoate (n-C8:0)_C8H16O2 in the cytosol. fatty-acid-CoA thioesterase (octanoate), encoded by BIFADO_00673.